Arginine and proline metabolism in Psychromonas sp. CNPT3
Subsystem of Path2Models BMID000000142627, a genome-scale metabolic model of Psychromonas sp. CNPT3. It holds 34 reactions and 18 genes.
The model assigns no subsystems; reactions are grouped by the KEGG pathway of their KEGG reaction, so a group may be only a fragment of its pathway. Arrows are two-way because the pipeline did not curate directions.

- H(+) + diphosphate(3-) + AMP + (N(omega)-L-arginino)succinate(1-) ⇌ L-citrulline zwitterion + ATP + L-aspartate(1-) in the intracellular. L-Citrulline:L-aspartate ligase (AMP-forming) (EC 6.3.4.5), encoded by PCNPT3_01680. KEGG R01954.
- H(+) + L-citrulline zwitterion + phosphate ⇌ L-ornithinium(1+) + carbamoyl phosphate(2-) in the intracellular. Carbamoyl-phosphate:L-ornithine carbamoyltransferase (EC 2.1.3.3), encoded by PCNPT3_02420. KEGG R01398.
- L-ornithinium(1+) + guanidinoacetic acid zwitterion ⇌ glycine + L-argininium(1+) in the intracellular. L-Arginine:glycine amidinotransferase (EC 2.1.4.1), encoded by PCNPT3_10695. KEGG R00565.
- L-ornithinium(1+) + 4-guanidinobutanoic acid zwitterion ⇌ 4-aminobutanoate + L-argininium(1+) in the intracellular. L-Arginine:4-aminobutanoate amidinotransferase (EC 2.1.4.1), encoded by PCNPT3_10695. KEGG R01989.
- urea + 4-aminobutanoate ⇌ 4-guanidinobutanoic acid zwitterion + H2O in the intracellular. 4-Guanidinobutanoate amidinohydrolase (EC 3.5.3.7), encoded by PCNPT3_10695. KEGG R01990.
- H2O + L-argininium(1+) ⇌ NH4(+) + L-citrulline zwitterion in the intracellular. L-Arginine iminohydrolase (EC 3.5.3.15, 3.5.3.6), encoded by PCNPT3_02430. KEGG R00552.
- 4 H2O + 2 L-citrulline zwitterion + 2 nitric oxide + 3 NADP(+) ⇌ H(+) + 4 dioxygen + 3 NADPH + 2 L-argininium(1+) in the intracellular. L-Arginine,NADPH:oxygen oxidoreductase (nitric-oxide-forming) (EC 1.14.13.165, 1.14.13.39), encoded by PCNPT3_02430. KEGG R00557.
- 2 H(+) + carbamoyl phosphate(2-) + ADP ⇌ CO(2) + NH4(+) + ATP in the intracellular. ATP:carbamate phosphotransferase (EC 2.7.2.2), encoded by PCNPT3_02425. KEGG R00150.
- H(+) + S-adenosyl-L-methionine ⇌ CO(2) + S-adenosylmethioninaminium in the intracellular. S-adenosyl-L-methionine carboxy-lyase [(5-deoxy-5-adenosyl)(3-aminopropyl)methylsulfonium-forming] (EC 4.1.1.50), encoded by PCNPT3_11055. KEGG R00178.
- H(+) + spermidine(3+) + 5'-S-methyl-5'-thioadenosine ⇌ putrescine + S-adenosylmethioninaminium in the intracellular. S-adenosylmethioninamine:putrescine 3-aminopropyltransferase (EC 2.5.1.16), encoded by PCNPT3_04195. KEGG R01920.
- H(+) + 5'-S-methyl-5'-thioadenosine + spermine(4+) ⇌ spermidine(3+) + S-adenosylmethioninaminium in the intracellular. S-adenosylmethioninamine:spermidine 3-aminopropyltransferase (EC 2.5.1.16, 2.5.1.22), encoded by PCNPT3_04195. KEGG R02869.
- H(+) + carboxyspermidine ⇌ spermidine(3+) + CO(2) in the intracellular. carboxyspermidine carboxy-lyase (spermidine-forming) (EC 4.1.1.-, 4.1.1.96), encoded by PCNPT3_08255. KEGG R09081.
- H(+) + carboxynorspermidine ⇌ CO(2) + bis(3-azaniumylpropyl)azanium in the intracellular. carboxynorspermidine carboxy-lyase (norspermidine-forming) (EC 4.1.1.-, 4.1.1.96), encoded by PCNPT3_08255. KEGG R09082.
- 3 H(+) + carbamoyl phosphate(2-) + 2 ADP + phosphate ⇌ CO(2) + NH4(+) + H2O + 2 ATP in the intracellular. Carbon-dioxide:ammonia ligase (ADP-forming,carbamate-phosphorylating) (EC 6.3.4.16), encoded by PCNPT3_02425. KEGG R00149.
- H2O + NAD(+) + L-glutamate ⇌ H(+) + NADH(2-) + NH4(+) + 2-oxoglutarate in the intracellular. L-glutamate:NAD+ oxidoreductase (deaminating) (EC 1.4.1.2, 1.4.1.3, 1.4.1.4), encoded by PCNPT3_09950 or PCNPT3_03230 or PCNPT3_03235. KEGG R00243.
- H2O + NADP(+) + L-glutamate ⇌ H(+) + NH4(+) + 2-oxoglutarate + NADPH in the intracellular. L-Glutamate:NADP+ oxidoreductase (deaminating) (EC 1.4.1.13, 1.4.1.2, 1.4.1.3, 1.4.1.4), encoded by PCNPT3_03230 or PCNPT3_03235 or PCNPT3_09950. KEGG R00248.
- H(+) + L-glutamine zwitterion + ADP + phosphate ⇌ NH4(+) + ATP + L-glutamate in the intracellular. L-Glutamate:ammonia ligase (ADP-forming) (EC 6.3.1.2), encoded by PCNPT3_01250. KEGG R00253.
- 2 H2O + (S)-1-pyrroline-5-carboxylate + NAD(+) ⇌ H(+) + NADH(2-) + L-glutamate in the intracellular. (S)-1-pyrroline-5-carboxylate:NAD+ oxidoreductase (EC 1.5.1.-, 1.5.1.12), encoded by PCNPT3_01920. KEGG R00707.
- 2 H2O + (S)-1-pyrroline-5-carboxylate + NADP(+) ⇌ H(+) + NADPH + L-glutamate in the intracellular. (S)-1-pyrroline-5-carboxylate:NADP+ oxidoreductase (EC 1.5.1.12), encoded by PCNPT3_01920. KEGG R00708.
- H2O + L-glutamic 5-semialdehyde zwitterion + NAD(+) ⇌ 2 H(+) + NADH(2-) + L-glutamate in the intracellular. L-Glutamate 5-semialdehyde:NAD+ oxidoreductase (EC 1.5.1.12), encoded by PCNPT3_01920. KEGG R00245.
- ATP + L-glutamate ⇌ L-gamma-glutamyl phosphate(2-) + ADP in the intracellular. ATP:L-glutamate 5-phosphotransferase (EC 2.7.2.11), encoded by PCNPT3_10135. KEGG R00239.
- H(+) + L-gamma-glutamyl phosphate(2-) + NADPH ⇌ L-glutamic 5-semialdehyde zwitterion + NADP(+) + phosphate in the intracellular. L-glutamate-5-semialdehyde:NADP+ 5-oxidoreductase (phosphorylating) (EC 1.2.1.41), encoded by PCNPT3_10130. KEGG R03313.
- 2 H(+) + (S)-1-pyrroline-5-carboxylate + NADPH ⇌ L-proline + NADP(+) in the intracellular. L-Proline:NADP+ 5-oxidoreductase (EC 1.5.1.2), encoded by PCNPT3_01575 or PCNPT3_01920. KEGG R01251.
- H(+) + H(+) + NADPH + 1-pyrroline-3-hydroxy-5-carboxylate ⇌ NADP(+) + trans-4-hydroxy-L-proline zwitterion in the intracellular. trans-4-Hydroxy-L-proline:NADP+ 5-oxidoreductase (EC 1.5.1.12, 1.5.1.2), encoded by PCNPT3_01575. KEGG R03293.
- H(+) + H(+) + NADH(2-) + 1-pyrroline-3-hydroxy-5-carboxylate ⇌ NAD(+) + trans-4-hydroxy-L-proline zwitterion in the intracellular. trans-4-Hydroxy-L-proline:NAD+ 5-oxidoreductase (EC 1.5.1.12, 1.5.1.2), encoded by PCNPT3_01575. KEGG R03291.
- H(+) + FADH2 + 1-pyrroline-3-hydroxy-5-carboxylate ⇌ trans-4-hydroxy-L-proline zwitterion + FAD in the intracellular. trans-4-Hydroxy-L-proline:(acceptor) oxidoreductase (EC 1.5.-.-, 1.5.1.12, 1.5.99.8), encoded by PCNPT3_01575. KEGG R03295.
- H(+) + H(+) + NADH(2-) + (S)-1-pyrroline-5-carboxylate ⇌ L-proline + NAD(+) in the intracellular. L-Proline:NAD+ 5-oxidoreductase (EC 1.5.1.2, 1.5.99.8), encoded by PCNPT3_01575 or PCNPT3_01920. KEGG R01248.
- 2 H2O + NAD(+) + 1-pyrroline-3-hydroxy-5-carboxylate ⇌ H(+) + NADH(2-) + 4-hydroxy-L-glutamate(1-) in the intracellular. L-1-Pyrroline-3-hydroxy-5-carboxylate:NAD+ oxidoreductase (EC 1.5.1.-, 1.5.1.12), encoded by PCNPT3_01920. KEGG R04444.
- 2 H2O + NADP(+) + 1-pyrroline-3-hydroxy-5-carboxylate ⇌ H(+) + 4-hydroxy-L-glutamate(1-) + NADPH in the intracellular. L-1-Pyrroline-3-hydroxy-5-carboxylate:NADP+ oxidoreductase (EC 1.5.1.12), encoded by PCNPT3_01920. KEGG R04445.
- H2O + L-4-hydroxyglutamate semialdehyde + NAD(+) ⇌ 2 H(+) + NADH(2-) + 4-hydroxy-L-glutamate(1-) in the intracellular. L-erythro-4-Hydroxyglutamate:NAD+ oxidoreductase (EC 1.5.1.12, 1.5.99.8), encoded by PCNPT3_01920. KEGG R05051.
- H(+) + AH2 + (S)-1-pyrroline-5-carboxylate ⇌ L-proline + an oxidized electron acceptor in the intracellular. L-proline:(acceptor) oxidoreductase (EC 1.5.99.8), encoded by PCNPT3_01920 or PCNPT3_01575. KEGG R01253.
- L-ornithinium(1+) ⇌ L-proline + NH4(+) in the intracellular. L-ornithine ammonia-lyase (cyclizing; L-proline-forming) (EC 4.3.1.12), encoded by PCNPT3_02815. KEGG R00671.
- H2O + L-glutamine zwitterion ⇌ NH4(+) + L-glutamate in the intracellular. L-Glutamine amidohydrolase (EC 1.4.1.13, 1.4.7.1, 3.5.1.2, 3.5.1.38, 4.3.3.6, 6.3.5.4, 6.3.5.5), encoded by PCNPT3_01250. KEGG R00256.
- pyruvate + glyoxylate ⇌ D-4-hydroxy-2-oxoglutarate in the intracellular. D-4-Hydroxy-2-oxoglutarate glyoxylate-lyase (EC 4.1.1.3, 4.1.2.14, 4.1.3.16), encoded by PCNPT3_00585. KEGG R00471.

Genes: PCNPT3_02425, PCNPT3_01680, PCNPT3_09950, PCNPT3_03230, PCNPT3_03235, PCNPT3_01250, PCNPT3_01920, PCNPT3_10695, PCNPT3_04195, PCNPT3_11055, PCNPT3_02420, PCNPT3_01575, PCNPT3_00585, PCNPT3_10135, PCNPT3_10130, PCNPT3_02430, PCNPT3_02815, PCNPT3_08255